One subsystem of Shewanella_sediminis_HAW-EB3_SEED_model (yw595/SEED), a genome-scale metabolic model of Shewanella sediminis: 23 reactions and 18 genes.

1. adenosylcobyric acid:(R)-1-aminopropan-2-ol ligase (ADP-forming), EC 6.3.1.10
   ATP + 1-Aminopropan-2-ol + Adenosylcobyric acid ⇌ ADP + Phosphate + H+ + Adenosyl cobinamide  (cytosol)
   Genes: (peg.1848) or (peg.981)

2. Adenosyl cobinamide kinase, EC 2.7.1.156
   ATP + Adenosyl cobinamide ⇌ ADP + H+ + Adenosyl cobinamide phosphate  (cytosol)
   Genes: (peg.1912) or (peg.3315)

3. adenosylcobyric acid:(R)-1-aminopropan-2-yl phosphate ligase, EC 6.3.1.10
   ATP + (R)-1-Aminopropan-2-yl phosphate + Adenosylcobyric acid ⇌ ADP + Phosphate + 2 H+ + Adenosyl cobinamide phosphate  (cytosol)
   Genes: (peg.1848) or (peg.981)

4. rxn04413, EC 2.7.1.156
   GTP + Adenosyl cobinamide ⇌ GDP + H+ + Adenosyl cobinamide phosphate  (cytosol)
   Genes: (peg.1912) or (peg.3315)

5. ATP:cobinamide Cobeta-adenosyltransferase, EC 2.5.1.17
   ATP + Cobinamide ⇌ Triphosphate + Adenosyl cobinamide  (cytosol)
   Genes: (peg.1905) or (peg.3313)

6. cob(I)alamin adenosyltransferase, EC 2.5.1.17
   ATP + Cbl ⇌ Calomide + Triphosphate  (cytosol)
   Genes: (peg.1905) or (peg.3313)

7. rxn07588, EC 2.1.1.-, 2.1.1.132
   S-Adenosyl-L-methionine + Cobalt-precorrin 6B ⇌ S-Adenosyl-homocysteine + H+ + Cobalt-precorrin 7  (cytosol)
   Genes: peg.1840

8. cobalt-precorrin-4 methyltransferase, EC 2.1.1.133
   S-Adenosyl-L-methionine + Cobalt-precorrin 4 ⇌ S-Adenosyl-homocysteine + Cobalt-precorrin 5  (cytosol)
   Genes: peg.1846

9. S-Adenosyl-L-methionine:precorrin-4 C20-methyltransferase, EC 2.1.1.130
   S-Adenosyl-L-methionine + H+ + Precorrin 2 ⇌ S-Adenosyl-homocysteine + Precorrin 3A  (cytosol)
   Genes: peg.1841

10. rxn07589, EC 2.1.1.196
   S-Adenosyl-L-methionine + Cobalt-precorrin 7 ⇌ CO2 + S-Adenosyl-homocysteine + Cobalt-precorrin 8  (cytosol)
   Genes: peg.1840

11. S-adenosyl-L-methionine:cobalt-factor-II C20-methyltransferase, EC 2.1.1.151
   S-Adenosyl-L-methionine + Cobalt-precorrin 2 ⇌ S-Adenosyl-homocysteine + H+ + Cobalt-precorrin 3  (cytosol)
   Genes: peg.1841

12. S-Adenosyl-L-methionine:precorrin-3B C17-methyltransferase, EC 2.1.1.131
   S-Adenosyl-L-methionine + Precorrin 3B ⇌ S-Adenosyl-homocysteine + 2 H+ + Precorrin 4  (cytosol)
   Genes: peg.1845

13. rxn07587, EC 2.1.1.195
   S-Adenosyl-L-methionine + Cobalt-precorrin 5B ⇌ S-Adenosyl-homocysteine + H+ + Cobalt-precorrin 6  (cytosol)
   Genes: peg.1838

14. S-Adenosyl-L-methionine:1-precorrin-6Y C5,15-methyltransferase, EC 2.1.1.132
   2 S-Adenosyl-L-methionine + Precorrin 6B ⇌ CO2 + 2 S-Adenosyl-homocysteine + 2 H+ + Precorrin 8  (cytosol)
   Genes: peg.1840

15. S-adenosyl-L-methionine:precorrin-4 C11 methyltransferase, EC 2.1.1.133
   S-Adenosyl-L-methionine + Precorrin 4 ⇌ S-Adenosyl-homocysteine + H+ + Precorrin 5  (cytosol)
   Genes: peg.1846

16. precorrin-3B C17-methyltransferase, EC 2.1.1.131
   S-Adenosyl-L-methionine + Cobalt-precorrin 3 ⇌ S-Adenosyl-homocysteine + H+ + Cobalt-precorrin 4  (cytosol)
   Genes: peg.1845

17. Precorrin 8X 11,12-methylmutase, EC 5.4.1.2
   H+ + Precorrin 8 ⇌ Hydrogenobyrinate  (cytosol)
   Genes: peg.1839

18. Hydrogenobyrinate  <=> Hydrogenobyrinate a,c diamide
   H2O + 2 ATP + 2 L-Glutamine + Hydrogenobyrinate ⇌ 2 ADP + PPi + 2 L-Glutamate + Hydrogenobyrinate diamide  (cytosol)
   Genes: peg.1907

19. rxn06979, EC 6.3.1.-
   2 H2O + 2 ATP + 2 L-Glutamine + Cobyrinate ⇌ 2 ADP + 2 Phosphate + 2 L-Glutamate + 2 H+ + Cob(II)yrinate diamide  (cytosol)
   Genes: peg.1907

20. precorrin-8X methylmutase, EC 5.4.1.2
   Cobalt-precorrin 8 ⇌ Cobyrinate  (cytosol)
   Genes: peg.1839

21. rxn07586, EC 3.7.1.12
   H2O + Cobalt-precorrin 5 ⇌ H+ + Acetaldehyde + Cobalt-precorrin 5B  (cytosol)
   Genes: peg.1842

22. S-Adenosyl-L-methionine:uroporphyrin-III C-methyltransferase, EC 1.3.1.76
   NAD + Precorrin 2 ⇌ NADH + H+ + Sirohydrochlorin  (cytosol)
   Genes: (peg.2443) or (peg.2547) or (peg.3373)

23. sirohydrochlorin cobalt-lyase, EC 4.99.1.3
   2 H+ + Co2+ + Sirohydrochlorin ⇌ Cobalt-precorrin 2  (cytosol)
   Genes: peg.1844

Subsystem: Coenzyme B12 biosynthesis